One subsystem of Path2Models BMID000000141438, a genome-scale metabolic model of Rickettsia heilongjiangensis (strain ATCC VR-1524 / 054): 7 reactions and 6 genes.
The model assigns no subsystems; reactions are grouped by the KEGG pathway of their KEGG reaction, so a group may be only a fragment of its pathway. Arrows are two-way because the pipeline did not curate directions.

1. L-Valine:2-oxoglutarate aminotransferase, EC 2.6.1.42, 2.6.1.6
   3-methyl-2-oxobutanoate + L-glutamate <=> L-valine zwitterion + 2-oxoglutarate  (intracellular)
   Genes: Rh054_03345 or MetaCyc_GI4V_613_MONOMER
   KEGG R01214

2. ATP:dephospho-CoA 3'-phosphotransferase, EC 2.7.1.24
   H(+) + CoA + ADP <=> ATP + 3'-dephospho-CoA(2-)  (intracellular)
   Genes: Rh054_06130 or MetaCyc_GI4V_1096_MONOMER
   KEGG R00130

3. ATP:pantetheine-4'-phosphate adenylyltransferase, EC 2.7.7.3
   H(+) + ATP + D-pantetheine 4'-phosphate <=> diphosphate(3-) + 3'-dephospho-CoA(2-)  (intracellular)
   KEGG R03035

4. (R)-4'-Phosphopantothenate:L-cysteine ligase, EC 6.3.2.5
   (R)-4'-phosphopantothenate + L-cysteine zwitterion + CTP(3-) <=> H(+) + diphosphate(3-) + CMP + N-[(R)-4-phosphonatopantothenoyl]-L-cysteinate  (intracellular)
   KEGG R04231

5. N-[(R)-4'-Phosphopantothenoyl]-L-cysteine carboxy-lyase, EC 4.1.1.36
   H(+) + N-[(R)-4-phosphonatopantothenoyl]-L-cysteinate <=> CO(2) + D-pantetheine 4'-phosphate  (intracellular)
   KEGG R03269

6. [Acyl-carrier-protein] 4'-pantetheine-phosphohydrolase, EC 3.1.4.14
   H2O + holo-[acyl-carrier protein] <=> apo-[acyl-carrier protein] + D-pantetheine 4'-phosphate  (intracellular)
   KEGG R01623

7. CoA:apo-[acyl-carrier-protein] pantetheinephosphotransferase, EC 2.7.8.-, 2.7.8.7
   CoA + apo-[acyl-carrier protein] <=> adenosine 3',5'-bisphosphate + holo-[acyl-carrier protein]  (intracellular)
   Genes: Rh054_04870 or MetaCyc_GI4V_875_MONOMER
   KEGG R01625

Genes: Rh054_03345, MetaCyc_GI4V_613_MONOMER, Rh054_06130, MetaCyc_GI4V_1096_MONOMER, Rh054_04870, MetaCyc_GI4V_875_MONOMER

Subsystem: Pantothenate and CoA biosynthesis